SRR9219977.asm1 (Gibbons-Lab/2021_microbiome_course_data): Pyrimidine metabolism
Organism: an organism or community that the file does not name
4 reactions and 3 genes.
The model file names no subsystems; reactions are grouped by the subsystem or pathway that their identifiers have in BiGG, VMH, KEGG or MetaCyc, so a group may be only a fragment of its pathway.

- CTP + H2O + H+ => Ammonium + UTP in the cytosol. DCTP deaminase (EC 3.5.4.13), encoded by k141_318_14. Rhea 30335, 30336; KEGG R00568; MetaNetX MNXR97202.
- Reduced FMN + UTP => DUTP + FMN C17H19N4O9P + H2O in the cytosol. RNTR4_2, encoded by k141_253_251.
- H+ + IDP + Phosphoenolpyruvate => ITP + Pyruvate in the cytosol. Pyruvate kinase(5) (EC 2.7.1.40), encoded by k141_114_238. KEGG R00724; MetaNetX MNXR103374.
- CTP + Reduced FMN => DCTP + FMN C17H19N4O9P + H2O in the cytosol. RNTR3_2, encoded by k141_253_251.

Genes: k141_318_14, k141_114_238, k141_253_251